Lipopolysaccharide biosynthesis in Arthrobacter aurescens (strain TC1)
Subsystem of Path2Models BMID000000140668, a genome-scale metabolic model of Arthrobacter aurescens (strain TC1). It holds 2 reactions and 1 gene.
The model assigns no subsystems; reactions are grouped by the KEGG pathway of their KEGG reaction, so a group may be only a fragment of its pathway. Arrows are two-way because the pipeline did not curate directions.

1. D-glycero-beta-D-manno-heptose-7-phosphate aldose-ketose-isomerase (MNXR4759_i), EC 5.3.1.28
   sedoheptulose 7-phosphate(2-) ⇌ D-glycero-beta-D-manno-heptose 7-phosphate  (intracellular)
   Genes: AAur_0115

2. D-glycero-alpha-D-manno-heptose 7-phosphate aldose-ketose-isomerase (MNXR19003_i), EC 5.3.1.28
   sedoheptulose 7-phosphate(2-) ⇌ D-glycero-alpha-D-manno-heptose 7-phosphate  (intracellular)
   Genes: AAur_0115